One subsystem of BiGGr 562_46745, a genome-scale metabolic model of Escherichia coli (genome 562.46745): 246 reactions and 26 genes (part 1 of 2).
The model file names no subsystems; reactions are grouped by the subsystem or pathway that their identifiers have in BiGG, VMH, KEGG or MetaCyc, so a group may be only a fragment of its pathway.

- choline alfoscerate + H2O => choline + sn-glycerol 3-phosphate(2-) + hydron in the cytosol. Glycerophosphodiester phosphodiesterase (Glycerophosphocholine) (EC 3.1.4.2, 3.1.4.46), encoded by JBPOLEAL_00388.
- CDP-1,2-dioctadecanoylglycerol + sn-glycerol 3-phosphate(2-) => Phosphatidylglycerophosphate (dioctadecanoyl, n-C18:0) + cytidine 5'-monophosphate(2-) + hydron in the cytosol. Phosphatidylglycerol synthase (n-C18:0), encoded by JBPOLEAL_02064.
- Phosphatidylglycerophosphate (dioctadecanoyl, n-C18:0) + H2O => Phosphatidylglycerol (dioctadecanoyl, n-C18:0) + phosphate in the cytosol. Phosphatidylglycerol phosphate phosphatase (n-C18:0), encoded by JBPOLEAL_04203 or JBPOLEAL_02849.
- 2-Acyl-sn-glycero-3-phosphoglycerol (n-C18:0) + Phosphatidylglycerol (dioctadecanoyl, n-C18:0) => Acyl phosphatidylglycerol (n-C18:0) + sn-glycero-3-phosphoglycerol(1-) in the cytosol. Lysophospholipase L2 (acyltransferase, 2-acyl-glycerophosphoglycerol, n-C18:0), encoded by JBPOLEAL_05249.
- sn-glycero-3-phosphoglycerol(1-) + H2O => sn-glycerol 3-phosphate(2-) + glycerol + hydron in the cytosol. Glycerophosphodiester phosphodiesterase (Glycerophosphoglycerol) (EC 3.1.4.46), encoded by JBPOLEAL_00388.
- Cis-tetradec-7-enoyl-[acyl-carrier protein] (n-C14:1) + sn-glycerol 3-phosphate(2-) => 1-tetradec-7-enoyl-sn-glycerol 3-phosphate + Acyl carrier protein in the cytosol. Glycerol-3-phosphate acyltransferase (C14:1), encoded by JBPOLEAL_03215 and JBPOLEAL_05012.
- 1-tetradec-7-enoyl-sn-glycerol 3-phosphate + Cis-tetradec-7-enoyl-[acyl-carrier protein] (n-C14:1) => Acyl carrier protein + 1,2-ditetradec-7-enoyl-sn-glycerol 3-phosphate in the cytosol. 1-tetradec-7-enoyl-sn-glycerol 3-phosphate O-acyltransferase (n-C14:1), encoded by JBPOLEAL_00797.
- 1,2-ditetradec-7-enoyl-sn-glycerol 3-phosphate + CTP(4-) + hydron => CDP-1,2-ditetradec-7-enoylglycerol + diphosphate(3-) in the cytosol. CDP-diacylglycerol synthetase (n-C14:1), encoded by JBPOLEAL_04494.
- CDP-1,2-ditetradec-7-enoylglycerol + H2O => 1,2-ditetradec-7-enoyl-sn-glycerol 3-phosphate + cytidine 5'-monophosphate(2-) + 2 hydron in the cytosol. CDP-Diacylglycerol pyrophostatase (n-C14:1), encoded by JBPOLEAL_05151.
- 1,2-ditetradec-7-enoyl-sn-glycerol 3-phosphate + H2O => 1,2-di-(7Z-tetradecenoyl)-sn-glycerol + phosphate in the cytosol. Phosphatidate phosphatase (n-C14:1), encoded by JBPOLEAL_02849.
- 1,2-di-(7Z-tetradecenoyl)-sn-glycerol + ATP(4-) => 1,2-ditetradec-7-enoyl-sn-glycerol 3-phosphate + ADP(3-) + hydron in the cytosol. Diacylglycerol kinase (n-C14:1), encoded by JBPOLEAL_05011.
- CTP(4-) + hydron + 1,2-dihexadecanoyl-sn-glycerol-3-phosphate(2-) => CDP-dipalmitoyl-sn-glycerol(2-) + diphosphate(3-) in the cytosol. CDP-diacylglycerol synthetase (n-C16:0) (EC 2.7.7.41), encoded by JBPOLEAL_04494.
- CDP-dipalmitoyl-sn-glycerol(2-) + H2O => cytidine 5'-monophosphate(2-) + 2 hydron + 1,2-dihexadecanoyl-sn-glycerol-3-phosphate(2-) in the cytosol. CDP-Diacylglycerol pyrophostatase (n-C16:0) (EC 3.6.1.26), encoded by JBPOLEAL_05151.
- 1,2-dihexadec-9-enoyl-sn-glycerol 3-phosphate + CTP(4-) + hydron => CDP-1,2-dihexadec-9-enoylglycerol + diphosphate(3-) in the cytosol. CDP-diacylglycerol synthetase (n-C16:1), encoded by JBPOLEAL_04494.
- CDP-1,2-dihexadec-9-enoylglycerol + H2O => 1,2-dihexadec-9-enoyl-sn-glycerol 3-phosphate + cytidine 5'-monophosphate(2-) + 2 hydron in the cytosol. CDP-Diacylglycerol pyrophostatase (n-C16:1), encoded by JBPOLEAL_05151.
- 1,2-dihexadec-9-enoyl-sn-glycerol 3-phosphate + H2O => 1,2-di-palmitoleoyl-2-sn-glycerol + phosphate in the cytosol. Phosphatidate phosphatase (n-C16:1), encoded by JBPOLEAL_02849.
- 1,2-di-palmitoleoyl-2-sn-glycerol + ATP(4-) => 1,2-dihexadec-9-enoyl-sn-glycerol 3-phosphate + ADP(3-) + hydron in the cytosol. Diacylglycerol kinase (n-C16:1), encoded by JBPOLEAL_05011.
- 1,2-dioctadec-11-enoyl-sn-glycerol 3-phosphate + CTP(4-) + hydron => CDP-1,2-dioctadec-11-enoylglycerol + diphosphate(3-) in the cytosol. CDP-diacylglycerol synthetase (n-C18:1), encoded by JBPOLEAL_04494.
- CDP-1,2-dioctadec-11-enoylglycerol + H2O => 1,2-dioctadec-11-enoyl-sn-glycerol 3-phosphate + cytidine 5'-monophosphate(2-) + 2 hydron in the cytosol. CDP-Diacylglycerol pyrophostatase (n-C18:1), encoded by JBPOLEAL_05151.
- 1,2-dioctadec-11-enoyl-sn-glycerol 3-phosphate + H2O => 1,2-di-[(11Z)-octadecenoyl]glycerol + phosphate in the cytosol. Phosphatidate phosphatase (n-C18:1), encoded by JBPOLEAL_02849.
- 1,2-di-[(11Z)-octadecenoyl]glycerol + ATP(4-) => 1,2-dioctadec-11-enoyl-sn-glycerol 3-phosphate + ADP(3-) + hydron in the cytosol. Diacylglycerol kinase (n-C18:1), encoded by JBPOLEAL_05011.
- CTP(4-) + hydron + 1,2-dimyrsitoylphosphatidate(2-) => CDP-1,2-ditetradecanoylglycerol + diphosphate(3-) in the cytosol. CDP-diacylglycerol synthetase (n-C14:0), encoded by JBPOLEAL_04494.
- CDP-1,2-ditetradecanoylglycerol + L-serine => Phosphatidylserine (ditetradecanoyl, n-C14:0) + cytidine 5'-monophosphate(2-) + hydron in the cytosol. Phosphatidylserine syntase (n-C14:0), encoded by JBPOLEAL_01253.
- Phosphatidylserine (ditetradecanoyl, n-C14:0) + hydron => Phosphatidylethanolamine (ditetradecanoyl, n-C14:0) + CO2 in the cytosol. Phosphatidylserine decarboxylase (n-C14:0), encoded by JBPOLEAL_04889.
- 1,2-dioctadecanoyl-sn-glycerol 3-phosphate + CTP(4-) + hydron => CDP-1,2-dioctadecanoylglycerol + diphosphate(3-) in the cytosol. CDP-diacylglycerol synthetase (n-C18:0), encoded by JBPOLEAL_04494.
- CDP-1,2-dioctadecanoylglycerol + L-serine => Phosphatidylserine (dioctadecanoyl, n-C18:0) + cytidine 5'-monophosphate(2-) + hydron in the cytosol. Phosphatidylserine syntase (n-C18:0), encoded by JBPOLEAL_01253.
- Phosphatidylserine (dioctadecanoyl, n-C18:0) + hydron => CO2 + 1,2-distearoylphosphatidylethanolamine zwitterion in the cytosol. Phosphatidylserine decarboxylase (n-C18:0), encoded by JBPOLEAL_04889.
- hydroxyacetone + hydron + NADH(2-) => (R)-propane-1,2-diol + NAD(1-) in the cytosol. aldose reductase (acetol), encoded by JBPOLEAL_05118.
- Phosphatidylserine (dihexadecanoyl, n-C16:0) + hydron => CO2 + 1,2-dihexadecanoyl-sn-glycero-3-phosphoethanolamine zwitterion in the cytosol. Phosphatidylserine decarboxylase (n-C16:0), encoded by JBPOLEAL_04889.
- Phosphatidylserine (dihexadec-9-enoyl, n-C16:1) + hydron => Phosphatidylethanolamine (dihexadec-9enoyl, n-C16:1) + CO2 in the cytosol. Phosphatidylserine decarboxylase (n-C16:1), encoded by JBPOLEAL_04889.
- Phosphatidylethanolamine (dihexadec-9enoyl, n-C16:1) + 2 (S)-S-adenosyl-L-methionine => Cyclopropane phosphatidylethanolamine (dihexadec-9,10-cyclo-anoyl, n-C16:0 cyclo) + 2 S-adenosyl-L-homocysteine zwitterion + 2 hydron in the cytosol. Cyclopropane fatty acid synthase (Phosphatidylethanolamine, n-C16:0), encoded by JBPOLEAL_02320.
- Phosphatidylserine (ditetradec-7-enoyl, n-C14:1) + hydron => Phosphatidylethanolamine (ditetradec-7-enoyl, n-C14:1) + CO2 in the cytosol. Phosphatidylserine decarboxylase (n-C14:1), encoded by JBPOLEAL_04889.
- Phosphatidylserine (didodecanoyl, n-C12:0) + hydron => Phosphatidylethanolamine (didodecanoyl, n-C12:0) + CO2 in the cytosol. Phosphatidylserine decarboxylase (n-C12:0), encoded by JBPOLEAL_04889.
- 1,2-didodecanoyl-sn-glycerol 3-phosphate + CTP(4-) + hydron => CDP-1,2-didodecanoylglycerol + diphosphate(3-) in the cytosol. CDP-diacylglycerol synthetase (n-C12:0), encoded by JBPOLEAL_02688.
- CDP-1,2-didodecanoylglycerol + sn-glycerol 3-phosphate(2-) => Phosphatidylglycerophosphate (didodecanoyl, n-C12:0) + cytidine 5'-monophosphate(2-) + hydron in the cytosol. Phosphatidylglycerol synthase (n-C12:0), encoded by JBPOLEAL_02064.
- Phosphatidylglycerophosphate (didodecanoyl, n-C12:0) + H2O => Phosphatidylglycerol (didodecanoyl, n-C12:0) + phosphate in the cytosol. Phosphatidylglycerol phosphate phosphatase (n-C14:0), encoded by JBPOLEAL_04203 or JBPOLEAL_02849.
- 2-Acyl-sn-glycero-3-phosphoglycerol (n-C12:0) + Phosphatidylglycerol (didodecanoyl, n-C12:0) => Acyl phosphatidylglycerol (n-C12:0) + sn-glycero-3-phosphoglycerol(1-) in the cytosol. Lysophospholipase L2 (acyltransferase, 2-acyl-glycerophosphoglycerol, n-C12:0), encoded by JBPOLEAL_05249.
- 2-Acyl-sn-glycero-3-phosphoethanolamine (n-C12:0) + Phosphatidylglycerol (didodecanoyl, n-C12:0) => Acyl phosphatidylglycerol (n-C12:0) + glycerophosphatidylethanolamine in the cytosol. Lysophospholipase L2 (acyltransferase, 2-acyl-glycerophosphoethanolamine, n-C12:0), encoded by JBPOLEAL_05249.
- glycerophosphatidylethanolamine + H2O => ethanolaminium(1+) + sn-glycerol 3-phosphate(2-) + hydron in the cytosol. Glycerophosphodiester phosphodiesterase (Glycerophosphoethanolamine) (EC 3.1.4.2, 3.1.4.46), encoded by JBPOLEAL_00388.
- Cis-octadec-11-enoyl-[acyl-carrier protein] (n-C18:1) + sn-glycerol 3-phosphate(2-) => 1-octadec-11-enoyl-sn-glycerol 3-phosphate + Acyl carrier protein in the cytosol. Glycerol-3-phosphate acyltransferase (C18:1), encoded by JBPOLEAL_03215 and JBPOLEAL_05012.
- 1-octadec-11-enoyl-sn-glycerol 3-phosphate + Cis-octadec-11-enoyl-[acyl-carrier protein] (n-C18:1) => Acyl carrier protein + 1,2-dioctadec-11-enoyl-sn-glycerol 3-phosphate in the cytosol. 1-octadec-7-enoyl-sn-glycerol 3-phosphate O-acyltransferase (n-C18:1), encoded by JBPOLEAL_00797.
- CDP-1,2-ditetradec-7-enoylglycerol + sn-glycerol 3-phosphate(2-) => Phosphatidylglycerophosphate (ditetradec-7-enoyl, n-C14:1) + cytidine 5'-monophosphate(2-) + hydron in the cytosol. Phosphatidylglycerol synthase (n-C14:1), encoded by JBPOLEAL_02064.
- Phosphatidylglycerophosphate (ditetradec-7-enoyl, n-C14:1) + H2O => Phosphatidylglycerol (ditetradec-7-enoyl, n-C14:1) + phosphate in the cytosol. Phosphatidylglycerol phosphate phosphatase (n-C14:1), encoded by JBPOLEAL_04203 or JBPOLEAL_02849.
- 2-Acyl-sn-glycero-3-phosphoglycerol (n-C14:1) + Phosphatidylglycerol (ditetradec-7-enoyl, n-C14:1) => Acyl phosphatidylglycerol (n-C14:1) + sn-glycero-3-phosphoglycerol(1-) in the cytosol. Lysophospholipase L2 (acyltransferase, 2-acyl-glycerophosphoglycerol, n-C14:1), encoded by JBPOLEAL_05249.
- 2-Acyl-sn-glycero-3-phosphoethanolamine (n-C14:1) + Phosphatidylglycerol (ditetradec-7-enoyl, n-C14:1) => Acyl phosphatidylglycerol (n-C14:1) + glycerophosphatidylethanolamine in the cytosol. Lysophospholipase L2 (acyltransferase, 2-acyl-glycerophosphoethanolamine, n-C14:1), encoded by JBPOLEAL_05249.
- Phosphatidylserine (dioctadec-11-enoyl, n-C18:1) + hydron => Phosphatidylethanolamine (dioctadec-11-enoyl, n-C18:1) + CO2 in the cytosol. Phosphatidylserine decarboxylase (n-C18:1), encoded by JBPOLEAL_04889.
- Phosphatidylethanolamine (dioctadec-11-enoyl, n-C18:1) + 2 (S)-S-adenosyl-L-methionine => Cyclopropane phosphatidylethanolamine (dioctadec-11,12-cyclo-anoyl, n-C18:0 cyclo) + 2 S-adenosyl-L-homocysteine zwitterion + 2 hydron in the cytosol. Cyclopropane fatty acid synthase (Phosphatidylethanolamine, n-C18:0), encoded by JBPOLEAL_02320.
- Myristoyl-ACP (n-C14:0ACP) + hydron + phosphate => Acyl carrier protein + Tetradecanoyl-phosphate (n-C14:0) in the cytosol. Acyl-(acyl carrier protein):phosphate acyltransferase (C14:0), encoded by JBPOLEAL_03215 and JBPOLEAL_03219.
- Tetradecanoyl-phosphate (n-C14:0) + sn-glycerol 3-phosphate(2-) => 1-tetradecanoyl-sn-glycerol 3-phosphate + hydron + phosphate in the cytosol. Acyl-phosphate:glycerol-3-phosphate acyltransferase (C14:0), encoded by JBPOLEAL_00759.
- 1-tetradecanoyl-sn-glycerol 3-phosphate + Myristoyl-ACP (n-C14:0ACP) => Acyl carrier protein + 1,2-dimyrsitoylphosphatidate(2-) in the cytosol. 1-tetradecanoyl-sn-glycerol 3-phosphate O-acyltransferase (n-C14:0), encoded by JBPOLEAL_00797.
- H2O + 1,2-dimyrsitoylphosphatidate(2-) => 1,2 ditetradecanoylglycerol + phosphate in the cytosol. Phosphatidate phosphatase (n-C14:0), encoded by JBPOLEAL_02849.
- 1,2 ditetradecanoylglycerol + ATP(4-) => ADP(3-) + hydron + 1,2-dimyrsitoylphosphatidate(2-) in the cytosol. diacylglycerol kinase (n-C14:0), encoded by JBPOLEAL_05011.
- Cis-tetradec-7-enoyl-[acyl-carrier protein] (n-C14:1) + hydron + phosphate => Acyl carrier protein + Tetradecanoyl-phosphate (n-C14:1) in the cytosol. Acyl-(acyl carrier protein):phosphate acyltransferase (C14:1), encoded by JBPOLEAL_03215 and JBPOLEAL_03219.
- Tetradecanoyl-phosphate (n-C14:1) + sn-glycerol 3-phosphate(2-) => 1-tetradec-7-enoyl-sn-glycerol 3-phosphate + hydron + phosphate in the cytosol. Acyl-phosphate:glycerol-3-phosphate acyltransferase (C14:1), encoded by JBPOLEAL_00759.
- Cis-hexadec-9-enoyl-[acyl-carrier protein] (n-C16:1) + hydron + phosphate => Acyl carrier protein + Hexadecanoyl-phosphate (n-C16:1) in the cytosol. Acyl-(acyl carrier protein):phosphate acyltransferase (C16:1), encoded by JBPOLEAL_03215 and JBPOLEAL_03219.
- Hexadecanoyl-phosphate (n-C16:1) + sn-glycerol 3-phosphate(2-) => 1-hexadec-9-enoyl-sn-glycerol 3-phosphate + hydron + phosphate in the cytosol. Acyl-phosphate:glycerol-3-phosphate acyltransferase (C16:1), encoded by JBPOLEAL_00759.
- 1-hexadec-9-enoyl-sn-glycerol 3-phosphate + Cis-hexadec-9-enoyl-[acyl-carrier protein] (n-C16:1) => Acyl carrier protein + 1,2-dihexadec-9-enoyl-sn-glycerol 3-phosphate in the cytosol. 1-hexadec-7-enoyl-sn-glycerol 3-phosphate O-acyltransferase (n-C16:1), encoded by JBPOLEAL_00797.
- Octadecanoyl-ACP (n-C18:0ACP) + hydron + phosphate => Acyl carrier protein + Octadecanoyl-phosphate (n-C18:0) in the cytosol. Acyl-(acyl carrier protein):phosphate acyltransferase (C18:0), encoded by JBPOLEAL_03215 and JBPOLEAL_03219.
- Octadecanoyl-phosphate (n-C18:0) + sn-glycerol 3-phosphate(2-) => 1-stearoyl-sn-glycero-3-phosphate(2-) + hydron + phosphate in the cytosol. Acyl-phosphate:glycerol-3-phosphate acyltransferase (C18:0), encoded by JBPOLEAL_00759.
- 1-stearoyl-sn-glycero-3-phosphate(2-) + Octadecanoyl-ACP (n-C18:0ACP) => Acyl carrier protein + 1,2-dioctadecanoyl-sn-glycerol 3-phosphate in the cytosol. 1-octadecanoyl-sn-glycerol 3-phosphate O-acyltransferase (n-C18:0), encoded by JBPOLEAL_00797.
- 1,2-dioctadecanoyl-sn-glycerol 3-phosphate + H2O => 1,2-dioctadecanoyl-sn-glycerol + phosphate in the cytosol. Phosphatidate phosphatase (n-C18:0), encoded by JBPOLEAL_02849.
- 1,2-dioctadecanoyl-sn-glycerol + ATP(4-) => 1,2-dioctadecanoyl-sn-glycerol 3-phosphate + ADP(3-) + hydron in the cytosol. Diacylglycerol kinase (n-C18:0), encoded by JBPOLEAL_05011.
- Dodecanoyl-ACP (n-C12:0ACP) + hydron + phosphate => Acyl carrier protein + Dodecanoly-phosphate (n-C12:0) in the cytosol. Acyl-(acyl carrier protein):phosphate acyltransferase (C12:0), encoded by JBPOLEAL_03215 and JBPOLEAL_03219.
- Dodecanoly-phosphate (n-C12:0) + sn-glycerol 3-phosphate(2-) => 1-lauroyl-sn-glycerol 3-phosphate(2-) + hydron + phosphate in the cytosol. Acyl-phosphate:glycerol-3-phosphate acyltransferase (C12:0), encoded by JBPOLEAL_00759.
- 1-lauroyl-sn-glycerol 3-phosphate(2-) + Dodecanoyl-ACP (n-C12:0ACP) => Acyl carrier protein + 1,2-didodecanoyl-sn-glycerol 3-phosphate in the cytosol. 1-tetradecanoyl-sn-glycerol 3-phosphate O-acyltransferase (n-C12:0), encoded by JBPOLEAL_00797.
- 1,2-didodecanoyl-sn-glycerol 3-phosphate + H2O => 1,2-dilauroyl-sn-glycerol + phosphate in the cytosol. Phosphatidate phosphatase (n-C12:0), encoded by JBPOLEAL_02849.
- 1,2-dilauroyl-sn-glycerol + ATP(4-) => 1,2-didodecanoyl-sn-glycerol 3-phosphate + ADP(3-) + hydron in the cytosol. Diacylglycerol kinase (n-C12:0), encoded by JBPOLEAL_03353.
- Palmitoyl-ACP (n-C16:0ACP) + hydron + phosphate => Acyl carrier protein + Hexadecanoyl-phosphate (n-C16:0) in the cytosol. Acyl-(acyl carrier protein):phosphate acyltransferase (C16:0), encoded by JBPOLEAL_03215 and JBPOLEAL_03219.
- Hexadecanoyl-phosphate (n-C16:0) + H2O => 2 hydron + hexadecanoate + phosphate in the cytosol. Acylphosphatase (C16:0), encoded by JBPOLEAL_03609.
- Cis-octadec-11-enoyl-[acyl-carrier protein] (n-C18:1) + hydron + phosphate => Acyl carrier protein + Octadecanoyl-phosphate (n-C18:1) in the cytosol. Acyl-(acyl carrier protein):phosphate acyltransferase (C18:1), encoded by JBPOLEAL_03215 and JBPOLEAL_03219.
- Octadecanoyl-phosphate (n-C18:1) + sn-glycerol 3-phosphate(2-) => 1-octadec-11-enoyl-sn-glycerol 3-phosphate + hydron + phosphate in the cytosol. Acyl-phosphate:glycerol-3-phosphate acyltransferase (C18:1), encoded by JBPOLEAL_00759.
- Octadecanoyl-phosphate (n-C18:1) + H2O => 2 hydron + oleate + phosphate in the cytosol. Acylphosphatase (C18:1), encoded by JBPOLEAL_03609.
- 2-Acyl-sn-glycero-3-phosphoglycerol (n-C18:1) + ATP(4-) + oleate => Phosphatidylglycerol (dioctadec-11-enoyl, n-C18:1) + adenosine 5'-monophosphate(2-) + diphosphate(3-) in the cytosol. 2-acyl-glycerophospho-glycerol acyltransferase (n-C18:1), encoded by JBPOLEAL_00997.
- 2-Acyl-sn-glycero-3-phosphoglycerol (n-C18:1) + Phosphatidylglycerol (dioctadec-11-enoyl, n-C18:1) => Acyl phosphatidylglycerol (n-C18:1) + sn-glycero-3-phosphoglycerol(1-) in the cytosol. Lysophospholipase L2 (acyltransferase, 2-acyl-glycerophosphoglycerol, n-C18:1), encoded by JBPOLEAL_05249.
- 2-Acyl-sn-glycero-3-phosphoethanolamine (n-C18:1) + Phosphatidylglycerol (dioctadec-11-enoyl, n-C18:1) => Acyl phosphatidylglycerol (n-C18:1) + glycerophosphatidylethanolamine in the cytosol. Lysophospholipase L2 (acyltransferase, 2-acyl-glycerophosphoethanolamine, n-C18:1), encoded by JBPOLEAL_05249.
- Phosphatidylglycerol (dioctadec-11-enoyl, n-C18:1) + 2 (S)-S-adenosyl-L-methionine => Cyclopropane phosphatidylglycerol (dioctadec-11,12-cyclo-anoyl, n-C18:0 cyclo) + 2 S-adenosyl-L-homocysteine zwitterion + 2 hydron in the cytosol. Cyclopropane fatty acid synthase (Phosphatidylglycerol, n-C18:0), encoded by JBPOLEAL_02320.
- 2-Acyl-sn-glycero-3-phosphoethanolamine (n-C18:1) + ATP(4-) + oleate => Phosphatidylethanolamine (dioctadec-11-enoyl, n-C18:1) + adenosine 5'-monophosphate(2-) + diphosphate(3-) in the cytosol. 2-acyl-glycerophospho-ethanolamine acyltransferase (n-C18:1), encoded by JBPOLEAL_00997.
- 2-hexadecanoyl-sn-glycero-3-phosphoethanolamine zwitterion + ATP(4-) + hexadecanoate => adenosine 5'-monophosphate(2-) + 1,2-dihexadecanoyl-sn-glycero-3-phosphoethanolamine zwitterion + diphosphate(3-) in the cytosol. 2-acyl-glycerophospho-ethanolamine acyltransferase (n-C16:0) (EC 2.3.1.40), encoded by JBPOLEAL_00997.
- 2-Acyl-sn-glycero-3-phosphoglycerol (n-C16:0) + ATP(4-) + hexadecanoate => Phosphatidylglycerol (dihexadecanoyl, n-C16:0) + adenosine 5'-monophosphate(2-) + diphosphate(3-) in the cytosol. 2-acyl-glycerophospho-glycerol acyltransferase (n-C16:0), encoded by JBPOLEAL_00997.
- 2-Acyl-sn-glycero-3-phosphoglycerol (n-C16:0) + Phosphatidylglycerol (dihexadecanoyl, n-C16:0) => Acyl phosphatidylglycerol (n-C16:0) + sn-glycero-3-phosphoglycerol(1-) in the cytosol. Lysophospholipase L2 (acyltransferase, 2-acyl-glycerophosphoglycerol, n-C16:0), encoded by JBPOLEAL_05249.
- 2-hexadecanoyl-sn-glycero-3-phosphoethanolamine zwitterion + Phosphatidylglycerol (dihexadecanoyl, n-C16:0) => Acyl phosphatidylglycerol (n-C16:0) + glycerophosphatidylethanolamine in the cytosol. Lysophospholipase L2 (acyltransferase, 2-acyl-glycerophosphoethanolamine, n-C16:0), encoded by JBPOLEAL_05249.
- Hexadecanoyl-phosphate (n-C16:0) + sn-glycerol 3-phosphate(2-) => 1-palmitoyl-sn-glycerol 3-phosphate(2-) + hydron + phosphate in the cytosol. Acyl-phosphate:glycerol-3-phosphate acyltransferase (C16:0), encoded by JBPOLEAL_00759.
- 1-palmitoyl-sn-glycerol 3-phosphate(2-) + Palmitoyl-ACP (n-C16:0ACP) => Acyl carrier protein + 1,2-dihexadecanoyl-sn-glycerol-3-phosphate(2-) in the cytosol. 1-hexadecanoyl-sn-glycerol 3-phosphate O-acyltransferase (n-C16:0), encoded by JBPOLEAL_00797.
- H2O + 1,2-dihexadecanoyl-sn-glycerol-3-phosphate(2-) => 1,2-dipalmitoyl-sn-glycerol + phosphate in the cytosol. Phosphatidate phosphatase (n-C16:0) (EC 3.1.3.4), encoded by JBPOLEAL_02849.
- 1,2-dipalmitoyl-sn-glycerol + ATP(4-) => ADP(3-) + hydron + 1,2-dihexadecanoyl-sn-glycerol-3-phosphate(2-) in the cytosol. diacylglycerol kinase (n-C16:0) (EC 2.7.1.107), encoded by JBPOLEAL_05011.
- Dodecanoly-phosphate (n-C12:0) + H2O => dodecanoate + 2 hydron + phosphate in the cytosol. Acylphosphatase (C12:0), encoded by JBPOLEAL_03609.
- 2-Acyl-sn-glycero-3-phosphoethanolamine (n-C12:0) + ATP(4-) + dodecanoate => Phosphatidylethanolamine (didodecanoyl, n-C12:0) + adenosine 5'-monophosphate(2-) + diphosphate(3-) in the cytosol. 2-acyl-glycerophospho-ethanolamine acyltransferase (n-C12:0), encoded by JBPOLEAL_00997.
- 2-Acyl-sn-glycero-3-phosphoglycerol (n-C12:0) + ATP(4-) + dodecanoate => Phosphatidylglycerol (didodecanoyl, n-C12:0) + adenosine 5'-monophosphate(2-) + diphosphate(3-) in the cytosol. 2-acyl-glycerophospho-glycerol acyltransferase (n-C12:0), encoded by JBPOLEAL_00997.
- Octadecanoyl-phosphate (n-C18:0) + H2O => 2 hydron + octadecanoate + phosphate in the cytosol. Acylphosphatase (C18:0), encoded by JBPOLEAL_03609.
- 2-Acyl-sn-glycero-3-phosphoglycerol (n-C18:0) + ATP(4-) + octadecanoate => Phosphatidylglycerol (dioctadecanoyl, n-C18:0) + adenosine 5'-monophosphate(2-) + diphosphate(3-) in the cytosol. 2-acyl-glycerophospho-glycerol acyltransferase (n-C18:0), encoded by JBPOLEAL_00997.
- 2-octadecanoyl-sn-glycero-3-phosphoethanolamine + Phosphatidylglycerol (dioctadecanoyl, n-C18:0) => Acyl phosphatidylglycerol (n-C18:0) + glycerophosphatidylethanolamine in the cytosol. Lysophospholipase L2 (acyltransferase, 2-acyl-glycerophosphoethanolamine, n-C18:0), encoded by JBPOLEAL_05249.
- 2-octadecanoyl-sn-glycero-3-phosphoethanolamine + ATP(4-) + octadecanoate => adenosine 5'-monophosphate(2-) + 1,2-distearoylphosphatidylethanolamine zwitterion + diphosphate(3-) in the cytosol. 2-acyl-glycerophospho-ethanolamine acyltransferase (n-C18:0) (EC 2.3.1.40), encoded by JBPOLEAL_00997.
- Hexadecanoyl-phosphate (n-C16:1) + H2O => 2 hydron + palmitoleate + phosphate in the cytosol. Acylphosphatase (C16:1), encoded by JBPOLEAL_03609.
- 2-Acyl-sn-glycero-3-phosphoethanolamine (n-C16:1) + ATP(4-) + palmitoleate => Phosphatidylethanolamine (dihexadec-9enoyl, n-C16:1) + adenosine 5'-monophosphate(2-) + diphosphate(3-) in the cytosol. 2-acyl-glycerophospho-ethanolamine acyltransferase (n-C16:1), encoded by JBPOLEAL_00997.
- 2-Acyl-sn-glycero-3-phosphoglycerol (n-C16:1) + ATP(4-) + palmitoleate => Phosphatidylglycerol (dihexadec-9-enoyl, n-C16:1) + adenosine 5'-monophosphate(2-) + diphosphate(3-) in the cytosol. 2-acyl-glycerophospho-glycerol acyltransferase (n-C16:1), encoded by JBPOLEAL_00997.
- 2-Acyl-sn-glycero-3-phosphoglycerol (n-C16:1) + Phosphatidylglycerol (dihexadec-9-enoyl, n-C16:1) => Acyl phosphatidylglycerol (n-C16:1) + sn-glycero-3-phosphoglycerol(1-) in the cytosol. Lysophospholipase L2 (acyltransferase, 2-acyl-glycerophosphoglycerol, n-C16:1), encoded by JBPOLEAL_05249.
- Phosphatidylglycerol (dihexadec-9-enoyl, n-C16:1) + 2 (S)-S-adenosyl-L-methionine => Cyclopropane phosphatidylglycerol (dihexadec-9,10-cyclo-anoyl, n-C16:0 cyclo) + 2 S-adenosyl-L-homocysteine zwitterion + 2 hydron in the cytosol. Cyclopropane fatty acid synthase (Phosphatidylglycerol, n-C16:0), encoded by JBPOLEAL_02320.
- 2-Acyl-sn-glycero-3-phosphoethanolamine (n-C16:1) + Phosphatidylglycerol (dihexadec-9-enoyl, n-C16:1) => Acyl phosphatidylglycerol (n-C16:1) + glycerophosphatidylethanolamine in the cytosol. Lysophospholipase L2 (acyltransferase, 2-acyl-glycerophosphoethanolamine, n-C16:1), encoded by JBPOLEAL_05249.
- Tetradecanoyl-phosphate (n-C14:1) + H2O => 2 hydron + phosphate + myristoleate in the cytosol. Acylphosphatase (C14:1), encoded by JBPOLEAL_03609.
- 2-Acyl-sn-glycero-3-phosphoethanolamine (n-C14:1) + ATP(4-) + myristoleate => Phosphatidylethanolamine (ditetradec-7-enoyl, n-C14:1) + adenosine 5'-monophosphate(2-) + diphosphate(3-) in the cytosol. 2-acyl-glycerophospho-ethanolamine acyltransferase (n-C14:1), encoded by JBPOLEAL_00997.
- 2-Acyl-sn-glycero-3-phosphoglycerol (n-C14:1) + ATP(4-) + myristoleate => Phosphatidylglycerol (ditetradec-7-enoyl, n-C14:1) + adenosine 5'-monophosphate(2-) + diphosphate(3-) in the cytosol. 2-acyl-glycerophospho-glycerol acyltransferase (n-C14:1), encoded by JBPOLEAL_00997.
- Tetradecanoyl-phosphate (n-C14:0) + H2O => 2 hydron + phosphate + tetradecanoate in the cytosol. Acylphosphatase (C14:0), encoded by JBPOLEAL_03609.
- PE(0:0/14:0) + ATP(4-) + tetradecanoate => Phosphatidylethanolamine (ditetradecanoyl, n-C14:0) + adenosine 5'-monophosphate(2-) + diphosphate(3-) in the cytosol. 2-acyl-glycerophospho-ethanolamine acyltransferase (n-C14:0), encoded by JBPOLEAL_00997.
- 2-Acyl-sn-glycero-3-phosphoglycerol (n-C14:0) + ATP(4-) + tetradecanoate => Phosphatidylglycerol (ditetradecanoyl, n-C14:0) + adenosine 5'-monophosphate(2-) + diphosphate(3-) in the cytosol. 2-acyl-glycerophospho-glycerol acyltransferase (n-C14:0), encoded by JBPOLEAL_00997.
- 2-Acyl-sn-glycero-3-phosphoglycerol (n-C14:0) + Phosphatidylglycerol (ditetradecanoyl, n-C14:0) => Acyl phosphatidylglycerol (n-C14:0) + sn-glycero-3-phosphoglycerol(1-) in the cytosol. Lysophospholipase L2 (acyltransferase, 2-acyl-glycerophosphoglycerol, n-C14:0), encoded by JBPOLEAL_05249.
- PE(0:0/14:0) + Phosphatidylglycerol (ditetradecanoyl, n-C14:0) => Acyl phosphatidylglycerol (n-C14:0) + glycerophosphatidylethanolamine in the cytosol. Lysophospholipase L2 (acyltransferase, 2-acyl-glycerophosphoethanolamine, n-C14:0), encoded by JBPOLEAL_05249.
- Myristoyl-ACP (n-C14:0ACP) + sn-glycerol 3-phosphate(2-) => 1-tetradecanoyl-sn-glycerol 3-phosphate + Acyl carrier protein in the cytosol. Glycerol-3-phosphate acyltransferase (C14:0), encoded by JBPOLEAL_03215 and JBPOLEAL_05012.
- Palmitoyl-ACP (n-C16:0ACP) + sn-glycerol 3-phosphate(2-) => 1-palmitoyl-sn-glycerol 3-phosphate(2-) + Acyl carrier protein in the cytosol. Glycerol-3-phosphate acyltransferase (C16:0), encoded by JBPOLEAL_03215 and JBPOLEAL_05012.
- Cis-hexadec-9-enoyl-[acyl-carrier protein] (n-C16:1) + sn-glycerol 3-phosphate(2-) => 1-hexadec-9-enoyl-sn-glycerol 3-phosphate + Acyl carrier protein in the cytosol. Glycerol-3-phosphate acyltransferase (C16:1), encoded by JBPOLEAL_03215 and JBPOLEAL_05012.
- CDP-dipalmitoyl-sn-glycerol(2-) + sn-glycerol 3-phosphate(2-) => Phosphatidylglycerophosphate (dihexadecanoyl, n-C16:0) + cytidine 5'-monophosphate(2-) + hydron in the cytosol. Phosphatidylglycerol synthase (n-C16:0), encoded by JBPOLEAL_02064.
- Phosphatidylglycerophosphate (dihexadecanoyl, n-C16:0) + H2O => Phosphatidylglycerol (dihexadecanoyl, n-C16:0) + phosphate in the cytosol. Phosphatidylglycerol phosphate phosphatase (n-C16:0), encoded by JBPOLEAL_04203 or JBPOLEAL_02849.
- CDP-1,2-dihexadec-9-enoylglycerol + sn-glycerol 3-phosphate(2-) => Phosphatidylglycerophosphate (dihexadec-9-enoyl, n-C16:1) + cytidine 5'-monophosphate(2-) + hydron in the cytosol. Phosphatidylglycerol synthase (n-C16:1), encoded by JBPOLEAL_02064.
- Phosphatidylglycerophosphate (dihexadec-9-enoyl, n-C16:1) + H2O => Phosphatidylglycerol (dihexadec-9-enoyl, n-C16:1) + phosphate in the cytosol. Phosphatidylglycerol phosphate phosphatase (n-C16:1), encoded by JBPOLEAL_04203 or JBPOLEAL_02849.
- CDP-1,2-ditetradecanoylglycerol + sn-glycerol 3-phosphate(2-) => Phosphatidylglycerophosphate (ditetradecanoyl, n-C14:0) + cytidine 5'-monophosphate(2-) + hydron in the cytosol. Phosphatidylglycerol synthase (n-C14:0), encoded by JBPOLEAL_02064.
- Phosphatidylglycerophosphate (ditetradecanoyl, n-C14:0) + H2O => Phosphatidylglycerol (ditetradecanoyl, n-C14:0) + phosphate in the cytosol. Phosphatidylglycerol phosphate phosphatase (n-C14:0), encoded by JBPOLEAL_04203 or JBPOLEAL_02849.
- CDP-1,2-dioctadec-11-enoylglycerol + sn-glycerol 3-phosphate(2-) => Phosphatidylglycerophosphate (dioctadec-11-enoyl, n-C18:1) + cytidine 5'-monophosphate(2-) + hydron in the cytosol. Phosphatidylglycerol synthase (n-C18:1), encoded by JBPOLEAL_02064.
- Phosphatidylglycerophosphate (dioctadec-11-enoyl, n-C18:1) + H2O => Phosphatidylglycerol (dioctadec-11-enoyl, n-C18:1) + phosphate in the cytosol. Phosphatidylglycerol phosphate phosphatase (n-C18:1), encoded by JBPOLEAL_02849 or JBPOLEAL_04203.
- Octadecanoyl-ACP (n-C18:0ACP) + sn-glycerol 3-phosphate(2-) => 1-stearoyl-sn-glycero-3-phosphate(2-) + Acyl carrier protein in the cytosol. Glycerol-3-phosphate acyltransferase (C18:0), encoded by JBPOLEAL_03215 and JBPOLEAL_05012.
- Dodecanoyl-ACP (n-C12:0ACP) + sn-glycerol 3-phosphate(2-) => 1-lauroyl-sn-glycerol 3-phosphate(2-) + Acyl carrier protein in the cytosol. Glycerol-3-phosphate acyltransferase (C12:0), encoded by JBPOLEAL_03215 and JBPOLEAL_05012.
- CDP-1,2-didodecanoylglycerol + H2O => 1,2-didodecanoyl-sn-glycerol 3-phosphate + cytidine 5'-monophosphate(2-) + 2 hydron in the cytosol. CDP-Diacylglycerol pyrophostatase (n-C12:0), encoded by JBPOLEAL_05151.
- CDP-1,2-didodecanoylglycerol + L-serine => Phosphatidylserine (didodecanoyl, n-C12:0) + cytidine 5'-monophosphate(2-) + hydron in the cytosol. Phosphatidylserine syntase (n-C12:0), encoded by JBPOLEAL_01253.

Subsystem: Glycerophospholipid Metabolism